beta-Alanine metabolism in Dysgonomonas gadei ATCC BAA-286
Subsystem of 742766.3 (emmamglass/ProbioticsAndWomensHealth), a genome-scale metabolic model of Dysgonomonas gadei ATCC BAA-286. It holds 3 reactions and 3 genes.
The model file names no subsystems; reactions are grouped by the subsystem or pathway that their identifiers have in BiGG, VMH, KEGG or MetaCyc, so a group may be only a fragment of its pathway.
Identifiers like dys:G7050_17450 are KEGG genes, often of other species, which seem to stand in for this genome's matching genes.

reaction | equation | compartment | EC | gene rule | PMID
rxn00346_c: L-Aspartate 1-Carboxy-Lyase (Beta-Alanine-Forming) | L-Aspartate + H+ → beta-Alanine + CO2 | cytosol | 4.1.1.11, 4.1.1.15 | dys:G7050_17450 | -
rxn35352_c: Pantoate:Beta-Alanine Ligase (Amp-Forming) | ATP + beta-Alanine + Pantoate → PAN + PPi + AMP + 2 H+ | cytosol | 6.3.2.1 | dys:G7050_17455 | -
rxn32064_c: 3-Hydroxypropionyl-CoA hydro-lyase | 3-Hydroxypropanoyl-CoA ⇌ H2O + Acrylyl-CoA | cytosol | 4.2.1.116, 4.2.1.17 | dex:HWD60_13890 | -